Transport, Outer Membrane Porin in an organism or community that the file does not name
Subsystem of ModelinRefCondition_acmana (SystemsBioinformatics/cbmpy), a genome-scale metabolic model of an organism or community that the file does not name. It holds 44 reactions.
The model file names no subsystems; reactions are grouped by the subsystem or pathway that their identifiers have in BiGG, VMH, KEGG or MetaCyc, so a group may be only a fragment of its pathway.

reaction | equation | compartment | EC | gene rule | PMID
CA2tex: calcium (Ca+2) transport via diffusion (extracellular to periplasm) | Calcium [extracellular space] <-> Calcium [periplasm] | several | 3.6.3.8 | - | -
GLUtex: L-glutamate transport via diffusion (extracellular to periplasm) | L-Glutamate [extracellular space] <-> L-Glutamate [periplasm] | several | - | - | -
GLYtex: Glycine transport via diffusion (extracellular to periplasm) | Glycine [extracellular space] <-> Glycine [periplasm] | several | - | - | -
GLNtex: L-glutamine transport via diffusion (extracellular to periplasm) | L-Glutamine [extracellular space] <-> L-Glutamine [periplasm] | several | - | - | -
FE2tex: iron (II) transport via diffusion (extracellular to periplasm) | Fe2+ [extracellular space] <-> Fe2+ [periplasm] | several | - | - | -
MOBDtex: molybdate transport via diffusion (extracellular to periplasm) | Molybdate [extracellular space] <-> Molybdate [periplasm] | several | - | - | -
H2Otex: H2O transport via diffusion (extracellular to periplasm) | H2O [extracellular space] <-> H2O [periplasm] | several | - | - | -
Htex: proton transport via diffusion (extracellular to periplasm) | H+ [extracellular space] <-> H+ [periplasm] | several | - | - | -
MALtex: Malate transport via diffusion (extracellular to periplasm) | L-Malate [extracellular space] <-> L-Malate [periplasm] | several | - | - | -
PYRtex: pyruvate transport via diffusion (extracellular to periplasm) | Pyruvate [extracellular space] <-> Pyruvate [periplasm] | several | - | - | -
AKGtex: alpha-ketoglutarate transport via diffusion (extracellular to periplasm) | 2-Oxoglutarate [extracellular space] <-> 2-Oxoglutarate [periplasm] | several | - | - | -
H2tex: hydrogen transport | H2 [extracellular space] <-> H2 [periplasm] | several | - | - | -
SUCRtex: sucrose transport transport via diffusion (extracellular to periplasm) | Sucrose [extracellular space] <-> Sucrose [periplasm] | several | - | - | -
GLCtex: glucose transport via diffusion (extracellular to periplasm) | D-Glucose [extracellular space] <-> D-Glucose [periplasm] | several | - | - | -
LEUtex: L-leucine transport via diffusion (extracellular to periplasm) | L-Leucine [extracellular space] <-> L-Leucine [periplasm] | several | - | - | -
CU2tex: copper (Cu+2) transport via diffusion (extracellular to periplasm) | Cu2+ [extracellular space] <-> Cu2+ [periplasm] | several | - | - | -
ALAtex: L-alanine transport via diffusion (extracellular to periplasm) | L-Alanine [extracellular space] <-> L-Alanine [periplasm] | several | - | - | -
NH4tex: ammonia transport via diffusion (extracellular to periplasm) | Ammonium [extracellular space] <-> Ammonium [periplasm] | several | - | - | -
ARGtex: L-arginine transport via diffusion (extracellular to periplasm) | L-Arginine [extracellular space] <-> L-Arginine [periplasm] | several | - | - | -
SO4tex: sulfate transport via diffusion (extracellular to periplasm) | Sulfate [extracellular space] <-> Sulfate [periplasm] | several | - | - | -
SPMDtex: spermidine transport via diffusion (extracellular to periplasm) | Spermidine [extracellular space] <-> Spermidine [periplasm] | several | - | - | -
PROtex: L-proline transport via diffusion (extracellular to periplasm) | L-Proline [extracellular space] <-> L-Proline [periplasm] | several | - | - | -
PTRCtex: putrescine transport via diffusion (extracellular to periplasm) | Putrescine [extracellular space] <-> Putrescine [periplasm] | several | - | - | -
ETOHtex: Ethanol transport via diffusion (extracellular to periplasm) | Ethanol [extracellular space] <-> Ethanol [periplasm] | several | - | - | -
HIStex: L-histidine transport via diffusion (extracellular to periplasm) | L-Histidine [extracellular space] <-> L-Histidine [periplasm] | several | - | - | -
O2tex: oxygen transport via diffusion (extracellular to periplasm) | O2 [extracellular space] <-> O2 [periplasm] | several | - | - | -
FE3tex: iron (III) transport via diffusion (extracellular to periplasm) | Fe3+ [extracellular space] <-> Fe3+ [periplasm] | several | - | - | -
ACtex: acetate transport via diffusion (extracellular to periplasm) | Acetate [extracellular space] <-> Acetate [periplasm] | several | - | - | -
MNtex: Manganese (Mn+2) transport via diffusion (extracellular to periplasm) | Mn2+ [extracellular space] <-> Mn2+ [periplasm] | several | - | - | -
NAtex: sodium transport via diffusion (extracellular to periplasm) | Sodium [extracellular space] <-> Sodium [periplasm] | several | - | - | -
LYStex: L-lysine transport via diffusion (extracellular to periplasm) | L-Lysine [extracellular space] <-> L-Lysine [periplasm] | several | - | - | -
UREAtex: Urea transport via diffusion (extracellular to periplasm) | Urea [extracellular space] <-> Urea [periplasm] | several | - | - | -
NO3tex: nitrate transport via diffusion (extracellular to periplasm) | Nitrate [extracellular space] <-> Nitrate [periplasm] | several | - | - | -
FUMtex: fumarate transport via diffusion (extracellular to periplasm) | Fumarate [extracellular space] <-> Fumarate [periplasm] | several | - | - | -
FRUtex: D-fructose transport via diffusion (extracellular to periplasm) | D-Fructose [extracellular space] <-> D-Fructose [periplasm] | several | - | - | -
COBALT2tex: cobalt (Co+2) transport via diffusion (extracellular to periplasm) | Co2+ [extracellular space] <-> Co2+ [periplasm] | several | - | - | -
SUCCtex: succinate transport via diffusion (extracellular to periplasm) | Succinate [extracellular space] <-> Succinate [periplasm] | several | - | - | -
CYNTtex: Cyanate transport via diffusion (extracellular to periplasm) | Cyanate [extracellular space] <-> Cyanate [periplasm] | several | - | - | -
PItex: phosphate transport via diffusion (extracellular to periplasm) | Phosphate [extracellular space] <-> Phosphate [periplasm] | several | - | - | -
CITtex: citrate transport via diffusion (extracellular to periplasm) | Citrate [extracellular space] <-> Citrate [periplasm] | several | - | - | -
SERtex: L-serine transport via diffusion (extracellular to periplasm) | L-Serine [extracellular space] <-> L-Serine [periplasm] | several | - | - | -
CO2tex: CO2 transport via diffusion (extracellular to periplasm) | CO2 [extracellular space] <-> CO2 [periplasm] | several | - | - | -
Zn2tex: zinc (Zn+2) transport via diffusion (extracellular to periplasm) | Zinc [extracellular space] <-> Zinc [periplasm] | several | - | - | -
MG2tex: magnesium (Mg+2) transport via diffusion (extracellular to periplasm) | magnesium [extracellular space] <-> magnesium [periplasm] | several | - | - | -